5C01 (sirno/niche_expansion_data): Starch and sucrose metabolism
Organism: an organism or community that the file does not name
4 reactions.
The model file names no subsystems; reactions are grouped by the subsystem or pathway that their identifiers have in BiGG, VMH, KEGG or MetaCyc, so a group may be only a fragment of its pathway.

reaction | equation | compartment | EC | gene rule | PMID
Beta-glucoside kinase | ATP + H2O + Cellobiose -> ADP + D-Glucose 6-phosphate + D-Glucose + H+ | cytosol | - | - | -
Maltose 6  phosphate glucosidase | H2O + Maltose 6'-phosphate -> D-Glucose 6-phosphate + D-Glucose | cytosol | 3.2.1.122 | - | -
Alpha glucosidase | H2O + Maltose -> 2 D-Glucose | cytosol | 3.2.1.20 | - | -
Maltose phosphorylase | Maltose + Phosphate -> D-Glucose + Beta D Glucose 1 phosphate | cytosol | 2.4.1.8 | - | -